Gonzalez2010_N_pharaonis_metabolism (ankueken/network_reduction_by_balanced_complexes): Exchange and demand reactions
Organism: an organism or community that the file does not name
176 reactions.

Boundary reactions, extracellular, enters the system: Phosphonate (E); Glycolaldehyde (E); Hypoxanthine (E); Arsenite (E); Uridine (E); Inosine (E); Guanine (E); Uracil (E); Adenine (E); Pantothenate (E); Ferrichrome (E); Vitamin B12 (E); Adenosine-GDP-Cobinamide (E); 3-Phospho-D-Glycerate (E); Betaine (E); Formate (E); Oxalate (E); Cytosine (E); Thymine (E); L-Tyrosine (E); H2O (E); L-Asparagine (E); L-Isoleucine (E); Iron (E); CO2 (E); Oxygen (E); L-Cysteine (E); L-Proline (E); L-Glutamine (E); L-Glutamate (E); L-Alanine (E); L-Serine (E); Orthophosphate (E); Nitrate (E); L-Threonine (E); L-Aspartate (E); L-Tryptophan (E); Sulfate (E); Glycine (E); L-Histidine (E); L-Arginine (E); L-Valine (E); L-Leucine (E); L-Methionine (E); L-Phenylalanine (E); L-Lysine (E); NH3 (E); Sodium (E); Biotin (E); Cobalt (E); Potassium (E); Folate (E); Thiamin (E); Hydrogen (E); Cobamide coenzyme (E); Cl- (E); D-Glucose (E); Succinate (E); Acetate (E); D-Galactose (E); L-Ornithine (E); Fumarate (E); (S)-Malate (E); Molybdenum (E); Pyruvate (E); Hexadecanoic acid (E); Glycerol (E); Glycerol 1-phosphate (E); (R)-Lactate (E); Magnesium (E); Zinc (E); Citrate (E); H+ (E); Copper (E); L-Citrulline (E); Cadmium (E); Manganese (E); Adenosine (E); Thymidine (E); Cytidine (E); Guanosine (E); D-Ribose (E); Deoxyadenosine (E); Deoxyuridine (E); Deoxycytidine (E); Deoxyguanosine (E).

Boundary reactions, intracellular, enters the system: Photon; Biomass (OD ml).

Boundary reactions, extracellular, leaves the system: Phosphonate (E); Glycolaldehyde (E); Hypoxanthine (E); Arsenite (E); Uridine (E); Inosine (E); Guanine (E); Uracil (E); Adenine (E); Pantothenate (E); Ferrichrome (E); Vitamin B12 (E); Adenosine-GDP-Cobinamide (E); 3-Phospho-D-Glycerate (E); Betaine (E); Formate (E); Oxalate (E); Cytosine (E); Thymine (E); L-Tyrosine (E); H2O (E); L-Asparagine (E); L-Isoleucine (E); Iron (E); CO2 (E); Oxygen (E); L-Cysteine (E); L-Proline (E); L-Glutamine (E); L-Glutamate (E); L-Alanine (E); L-Serine (E); Orthophosphate (E); Nitrate (E); L-Threonine (E); L-Aspartate (E); L-Tryptophan (E); Sulfate (E); Glycine (E); L-Histidine (E); L-Arginine (E); L-Valine (E); L-Leucine (E); L-Methionine (E); L-Phenylalanine (E); L-Lysine (E); NH3 (E); Sodium (E); Biotin (E); Cobalt (E); Potassium (E); Folate (E); Thiamin (E); Hydrogen (E); Cobamide coenzyme (E); Cl- (E); D-Glucose (E); Succinate (E); Acetate (E); D-Galactose (E); L-Ornithine (E); Fumarate (E); (S)-Malate (E); Molybdenum (E); Pyruvate (E); Hexadecanoic acid (E); Glycerol (E); Glycerol 1-phosphate (E); (R)-Lactate (E); Magnesium (E); Zinc (E); Citrate (E); H+ (E); Copper (E); L-Citrulline (E); Cadmium (E); Manganese (E); Adenosine (E); Thymidine (E); Cytidine (E); Guanosine (E); D-Ribose (E); Deoxyadenosine (E); Deoxyuridine (E); Deoxycytidine (E); Deoxyguanosine (E).

Boundary reactions, intracellular, leaves the system: Photon; Biomass (OD ml).